Aflatoxin biosynthesis in Clostridium botulinum (strain ATCC 19397 / Type A)
Subsystem of Path2Models BMID000000142037, a genome-scale metabolic model of Clostridium botulinum (strain ATCC 19397 / Type A). It holds 1 reaction and 4 genes.
The model assigns no subsystems; reactions are grouped by the KEGG pathway of their KEGG reaction, so a group may be only a fragment of its pathway. Arrows are two-way because the pipeline did not curate directions.

- H(+) + malonyl-CoA(5-) + ADP + phosphate ⇌ acetyl-CoA(4-) + ATP + bicarbonate in the intracellular. Acetyl-CoA:carbon-dioxide ligase (ADP-forming) (EC 6.4.1.2), encoded by CLB_3674 or CLB_3675 or CLB_3676 or CLB_3678.

Genes: CLB_3674, CLB_3675, CLB_3676, CLB_3678